A KEGG organism pathway
Organism: Arthrobacter sp. EM1 (Prokaryotes > Bacteria > Actinomycetota > Arthrobacter)
Derived from the reference map by orthology, which does not show that the pathway is active here.
Only part of this genome's gene assignments is listed here.

Reaction sequence 1 (genes listed for only part of it):
Step 1: Pyruvate => (S)-2-Acetolactate. (S)-2-Acetolactate + CO2 <=> 2 Pyruvate (R00226, EC 2.2.1.6). Catalysed by acetolactate synthase I/II/III large subunit: QI450_10260; acetolactate synthase I/III small subunit: ilvN (QI450_10255).
Step 2: (S)-2-Acetolactate <=> 3-Hydroxy-3-methyl-2-oxobutanoic acid (R05071, EC 1.1.1.86). Catalysed by ketol-acid reductoisomerase: ilvC (QI450_10250).
Step 3: 3-Hydroxy-3-methyl-2-oxobutanoic acid <=> (R)-2,3-Dihydroxy-3-methylbutanoate. (R)-2,3-Dihydroxy-3-methylbutanoate + NADP+ <=> 3-Hydroxy-3-methyl-2-oxobutanoic acid + NADPH + H+ (R04440, EC 1.1.1.86). Catalysed by ketol-acid reductoisomerase: ilvC.
  Alternative to steps 2-3: (S)-2-Acetolactate => (R)-2,3-Dihydroxy-3-methylbutanoate. (R)-2,3-Dihydroxy-3-methylbutanoate + NADP+ <=> (S)-2-Acetolactate + NADPH + H+ (R04439, EC 1.1.1.86). Catalysed by ketol-acid reductoisomerase: ilvC.
Step 4: (R)-2,3-Dihydroxy-3-methylbutanoate => 3-Methyl-2-oxobutanoic acid. (R)-2,3-Dihydroxy-3-methylbutanoate <=> 3-Methyl-2-oxobutanoic acid + H2O (R04441, EC 4.2.1.9). Catalysed by dihydroxy-acid dehydratase: ilvD (QI450_10265).
Step 5: 3-Methyl-2-oxobutanoic acid => L-Valine. Reaction R01214.
Step 6: New starting compound: 2-Oxobutanoate => (S)-2-Aceto-2-hydroxybutanoate. Pyruvate + 2-Oxobutanoate <=> (S)-2-Aceto-2-hydroxybutanoate + CO2 (R08648, EC 2.2.1.6). Catalysed by acetolactate synthase I/II/III large subunit: QI450_10260; acetolactate synthase I/III small subunit: ilvN.
Step 7: (S)-2-Aceto-2-hydroxybutanoate <=> (R)-3-Hydroxy-3-methyl-2-oxopentanoate (R05069, EC 1.1.1.86). Catalysed by ketol-acid reductoisomerase: ilvC.
Step 8: (R)-3-Hydroxy-3-methyl-2-oxopentanoate <=> (R)-2,3-Dihydroxy-3-methylpentanoate. (R)-2,3-Dihydroxy-3-methylpentanoate + NADP+ <=> (R)-3-Hydroxy-3-methyl-2-oxopentanoate + NADPH + H+ (R05068, EC 1.1.1.86). Catalysed by ketol-acid reductoisomerase: ilvC.
Step 9: (R)-2,3-Dihydroxy-3-methylpentanoate => (S)-3-Methyl-2-oxopentanoic acid. (R)-2,3-Dihydroxy-3-methylpentanoate <=> (S)-3-Methyl-2-oxopentanoic acid + H2O (R05070, EC 4.2.1.9). Catalysed by dihydroxy-acid dehydratase: ilvD.
Step 10: (S)-3-Methyl-2-oxopentanoic acid => L-Isoleucine. Reaction R02199.

Reaction sequence 2 (genes listed for only part of it):
Step 1: 3-Methyl-2-oxobutanoic acid + Acetyl-CoA => alpha-Isopropylmalate. alpha-Isopropylmalate + CoA <=> Acetyl-CoA + 3-Methyl-2-oxobutanoic acid + H2O (R01213, EC 2.3.3.13). Catalysed by 2-isopropylmalate synthase: leuA (QI450_08525).
Step 2: alpha-Isopropylmalate <=> (2R,3S)-3-Isopropylmalate. alpha-Isopropylmalate <=> 2-Isopropylmaleate + H2O (R03968, EC 4.2.1.33). Catalysed by 3-isopropylmalate/(R)-2-methylmalate dehydratase large subunit: leuC (QI450_10155); 3-isopropylmalate/(R)-2-methylmalate dehydratase small subunit: leuD (QI450_10150). Then: (2R,3S)-3-Isopropylmalate <=> 2-Isopropylmaleate + H2O (R04001, EC 4.2.1.33). Catalysed by 3-isopropylmalate/(R)-2-methylmalate dehydratase large subunit: leuC; 3-isopropylmalate/(R)-2-methylmalate dehydratase small subunit: leuD.
Step 3: (2R,3S)-3-Isopropylmalate => 4-Methyl-2-oxopentanoate. Reaction R04426 then R01652.

Further reactions:
  L-Threonine => 2-Oxobutanoate. L-Threonine <=> 2-Oxobutanoate + Ammonia (R00996, EC 4.3.1.19). Catalysed by threonine dehydratase: ilvA (QI450_03020).
  (R)-2-Methylmalate => 2-Methylmaleate. (R)-2-Methylmalate <=> 2-Methylmaleate + H2O (R03896, EC 4.2.1.35). Catalysed by 3-isopropylmalate/(R)-2-methylmalate dehydratase large subunit: leuC; 3-isopropylmalate/(R)-2-methylmalate dehydratase small subunit: leuD.
  2-Methylmaleate => D-erythro-3-Methylmalate. 2-Methylmaleate + H2O <=> D-erythro-3-Methylmalate (R03898, EC 4.2.1.35). Catalysed by 3-isopropylmalate/(R)-2-methylmalate dehydratase large subunit: leuC; 3-isopropylmalate/(R)-2-methylmalate dehydratase small subunit: leuD.
  3-Methyl-2-oxobutanoic acid <=> L-Valine. L-Valine + Pyruvate <=> 3-Methyl-2-oxobutanoic acid + L-Alanine (R01215, EC 2.6.1.66). Catalysed by alanine-synthesizing transaminase: QI450_11890.

Name of this pathway: Valine, leucine and isoleucine biosynthesis - Arthrobacter sp. EM1
KEGG pathway arte00290
Class: Metabolism > Amino acid metabolism

Modules complete in this genome:
  Valine/isoleucine biosynthesis, pyruvate => valine / 2-oxobutanoate => isoleucine (M00019)
  Isoleucine biosynthesis, threonine => 2-oxobutanoate => isoleucine (M00570)
  Leucine biosynthesis, 2-oxoisovalerate => 2-oxoisocaproate (M00432)
